One subsystem of SRR9206344.asm1 (Gibbons-Lab/2021_microbiome_course_data), a genome-scale metabolic model of an organism or community that the file does not name: 4 reactions and 2 genes.
The model file names no subsystems; reactions are grouped by the subsystem or pathway that their identifiers have in BiGG, VMH, KEGG or MetaCyc, so a group may be only a fragment of its pathway.

- H2O + Xylan (4 backbone units, 1 glcur side chain) <=> D-Glucuronate + Xylotetraose in the cytosol. Alpha-glucuronidase, de-branching xylan, no gene assigned.
- 3 H2O + Xylotetraose <=> 4 D-Xylose in the cytosol. Exo-xylosidase, encoded by k141_48_175 or k141_58_68.
- 2 H2O + Xylotriose <=> 3 D-Xylose in the cytosol. Exo-xylosidase, encoded by k141_48_175 or k141_58_68.
- H2O + Xylobiose <=> 2 D-Xylose in the cytosol. Exo-xylosidase, encoded by k141_48_175 or k141_58_68.

Genes: k141_48_175, k141_58_68

Subsystem: Xylan Metabolism